PlantCoreMetabolism v1.3.0 (cropsinsilico/tissue-specific-FBA-models), a genome-scale metabolic model of an organism or community that the file does not name: subsystems with one or two reactions (part 2 of 2)

1. 2.1.1.103-RXN
   S-ADENOSYLMETHIONINE + 0.87 PHOSPHORYL-ETHANOLAMINE + 0.13 PHOSPHORYL-ETHANOLAMINE → 0.12 CPD-406 + 0.88 CPD-406 + ADENOSYL-HOMO-CYS + 0.01 H+  (cytoplasm)
   Genes: Glyma.13G124400 or Glyma.18G034800 or Glyma.11G222800 or Glyma.19G165700 or Glyma.07G102700 or Glyma.02G250400 or Glyma.10G006100 or Glyma.10G037900 or Glyma.05G246500 or Glyma.03G164300 or Glyma.02G002900 or Glyma.20G209000 or Glyma.18G299900 or Glyma.10G181400 or Glyma.02G052000 or Glyma.08G048600 or Glyma.14G066200
Subsystem: Cholinebiosynthesis

1. GLY3KIN-RXN:Glycerate kinase, EC 2.7.1.31
   0.9 ATP + 0.1 aATP + Glycerate → 3-Phosphoglycerate + 0.2 aADP + 0.9 H+ + 0.8 ADP  (plastid)
   Genes: Glyma.15G012500 or Glyma.13G361400
Subsystem: glycolateandglyoxylatedegradationI

1. PYRUVDEH-RXN:NIL, EC 1.2.1.-
   NAD + Pyruvate + CO-A → ACETYL-COA + CARBON-DIOXIDE + NADH  (plastid)
2. PYRUVDEH-RXN:NIL, EC 1.2.1.-
   NAD + CO-A + Pyruvate → ACETYL-COA + NADH + CARBON-DIOXIDE  (mitochondrion)
Subsystem: andglyoxylatebypass

1. PYRUVDEH-RXN:NIL, EC 1.2.1.-
   NAD + Pyruvate + CO-A → ACETYL-COA + CARBON-DIOXIDE + NADH  (plastid)
2. PYRUVDEH-RXN:NIL, EC 1.2.1.-
   NAD + CO-A + Pyruvate → ACETYL-COA + NADH + CARBON-DIOXIDE  (mitochondrion)
Subsystem: TCA cycle I (prokaryotic)

1. PYRUVDEH-RXN:NIL, EC 1.2.1.-
   NAD + Pyruvate + CO-A → ACETYL-COA + CARBON-DIOXIDE + NADH  (plastid)
2. PYRUVDEH-RXN:NIL, EC 1.2.1.-
   NAD + CO-A + Pyruvate → ACETYL-COA + NADH + CARBON-DIOXIDE  (mitochondrion)
Subsystem: pyruvatedehydrogenase

1. PYRUVDEH-RXN:NIL, EC 1.2.1.-
   NAD + Pyruvate + CO-A → ACETYL-COA + CARBON-DIOXIDE + NADH  (plastid)
2. PYRUVDEH-RXN:NIL, EC 1.2.1.-
   NAD + CO-A + Pyruvate → ACETYL-COA + NADH + CARBON-DIOXIDE  (mitochondrion)
Subsystem: superpathwayofglycolysis

1. PYRUVDEH-RXN:NIL, EC 1.2.1.-
   NAD + Pyruvate + CO-A → ACETYL-COA + CARBON-DIOXIDE + NADH  (plastid)
2. PYRUVDEH-RXN:NIL, EC 1.2.1.-
   NAD + CO-A + Pyruvate → ACETYL-COA + NADH + CARBON-DIOXIDE  (mitochondrion)
Subsystem: pyruvatefermentationtoacetateII

1. UGD-RXN:NIL, EC 1.1.1.22
   2 NAD + H2O + UDP_GLUCOSE → 2 NADH + UDP-GLUCURONATE + 3 H+  (cytoplasm)
   Genes: Glyma.01G057100 or Glyma.08G243000 or Glyma.13G057700 or Glyma.18G265100 or Glyma.14G115200 or Glyma.20G026400 or Glyma.05G022600 or Glyma.02G115400 or Glyma.19G028500 or Glyma.17G077000
2. UDP-GLUCURONATE-DECARBOXYLASE-RXN:NIL, EC 4.1.1.35
   UDP-GLUCURONATE + H+ → UDP-D-XYLOSE + CARBON-DIOXIDE  (cytoplasm)
   Genes: Glyma.10G045800 or Glyma.15G040000 or Glyma.12G180300 or Glyma.03G214700 or Glyma.11G141300 or Glyma.07G246600 or Glyma.U025400 or Glyma.12G064600 or Glyma.10G018400 or Glyma.13G334500 or Glyma.17G027300 or Glyma.12G143400 or Glyma.11G141200 or Glyma.19G211300 or Glyma.12G084100 or Glyma.11G190200 or Glyma.13G320500 or Glyma.12G064700 or Glyma.02G018000 or Glyma.11G184400 or Glyma.12G087900 or Glyma.13G133800
Subsystem: UDP-D-xylosebiosynthesis

1. GLYC3PDEHYDROGBIOSYN-RXN:Glycerol-3-phosphate dehydrogenase (NAD(P)+), EC 1.1.1.94
   NADH + H+ + DIHYDROXY-ACETONE-PHOSPHATE → GLYCEROL-3P + NAD  (cytoplasm)
2. RXN-1381:NIL, EC 2.3.1.15
   GLYCEROL-3P + Fatty-acid-ACP → ACP + ACYL-SN-GLYCEROL-3P  (plastid)
   Genes: Glyma.03G078600 or Glyma.09G207900 or Glyma.03G221100 or Glyma.10G119900 or Glyma.07G146800 or Glyma.14G167300 or Glyma.01G014200 or Glyma.U025100 or Glyma.18G197800 or Glyma.18G107100 or Glyma.14G167400 or Glyma.01G113200 or Glyma.19G218100 or Glyma.09G119200 or Glyma.06G255600 or Glyma.14G067200 or Glyma.13G085700 or Glyma.20G070400 or Glyma.10G011000 or Glyma.05G131100 or Glyma.07G231200 or Glyma.14G028300 or Glyma.07G069700 or Glyma.02G010600 or Glyma.08G085800 or Glyma.03G008300 or Glyma.08G309200 or Glyma.03G221300 or Glyma.02G286500 or Glyma.02G249300
Subsystem: CDP-diacylglycerolbiosynthesisI

1. 2.7.7.15-RXN_m
   0.79 CTP + 0.34 H+ + PHOSPHORYL-CHOLINE + 0.21 CTP ⇌ CDP-CHOLINE + 0.55 PPi + 0.45 PPI  (mitochondrion)
   Genes: Glyma.09G051200 or Glyma.02G309900 or Glyma.14G002900 or Glyma.15G157500 or Glyma.13G004900
Subsystem: PCbiosynthesis

1. GLUC1PURIDYLTRANS-RXN:UTP--glucose-1-phosphate uridylyltransferase, EC 2.7.7.9
   0.5 aUTP + 0.85 H+ + 0.5 UTP + GLC-1-P ⇌ 0.65 PPi + 0.35 aPPI + UDP_GLUCOSE  (cytoplasm)
   Genes: Glyma.12G133100 or Glyma.18G044400 or Glyma.18G025500 or Glyma.11G231700 or Glyma.04G245100 or Glyma.02G241100 or Glyma.19G104700 or Glyma.06G118100 or Glyma.04G245100 or Glyma.13G152500 or Glyma.09G113700 or Glyma.06G001900 or Glyma.U041600 or Glyma.10G114200 or Glyma.14G210700
Subsystem: glycogenbiosynthesisII(fromUDP-D-Glucose)

1. GLUC1PURIDYLTRANS-RXN:UTP--glucose-1-phosphate uridylyltransferase, EC 2.7.7.9
   0.5 aUTP + 0.85 H+ + 0.5 UTP + GLC-1-P ⇌ 0.65 PPi + 0.35 aPPI + UDP_GLUCOSE  (cytoplasm)
   Genes: Glyma.12G133100 or Glyma.18G044400 or Glyma.18G025500 or Glyma.11G231700 or Glyma.04G245100 or Glyma.02G241100 or Glyma.19G104700 or Glyma.06G118100 or Glyma.04G245100 or Glyma.13G152500 or Glyma.09G113700 or Glyma.06G001900 or Glyma.U041600 or Glyma.10G114200 or Glyma.14G210700
Subsystem: UDP-galactosebiosynthesis(salvagepathwayfromgalactoseusingUDP-glucose)

1. 2.7.7.14-RXN
   0.21 CTP + 2.3 H+ + 0.96 PHOSPHORYL-ETHANOLAMINE + 0.04 PHOSPHORYL-ETHANOLAMINE + 0.79 CTP → 0.55 PPi + CDP-ETHANOLAMINE + 0.45 PPI  (mitochondrion)
   Genes: Glyma.09G270100 or Glyma.08G028200 or Glyma.18G220000 or Glyma.05G221700
Subsystem: PEbiosynthesis

1. HYDROXYMETHYLGLUTARYL-COA-LYASE-RXN:Hydroxymethylglutaryl-CoA lyase, EC 4.1.3.4
   3-HYDROXY-3-METHYL-GLUTARYL-COA → 3-KETOBUTYRATE + ACETYL-COA  (mitochondrion)
   Genes: Glyma.07G235400 or Glyma.14G036600 or Glyma.20G043000 or Glyma.19G128600 or Glyma.02G277900
Subsystem: mevalonatedegradation

1. GLUTATHIONE-REDUCT-NADPH-RXN:Glutathione reductase (NADPH), EC 1.8.1.7
   0.09 OXIDIZED-GLUTATHIONE + 0.91 OXIDIZED-GLUTATHIONE + NADPH + 1.09 H+ → NADP + 2 GSH  (mitochondrion)
   Genes: Glyma.10G032100 or Glyma.05G163500 or Glyma.02G142000 or Glyma.07G250600 or Glyma.02G074200 or Glyma.16G155700 or Glyma.02G141800
2. GLUTATHIONE-REDUCT-NADPH-RXN:Glutathione reductase (NADPH), EC 1.8.1.7
   0.09 OXIDIZED-GLUTATHIONE + 0.91 OXIDIZED-GLUTATHIONE + 1.09 H+ + NADPH → 2 GSH + NADP  (plastid)
   Genes: Glyma.10G032100 or Glyma.05G163500 or Glyma.02G142000 or Glyma.07G250600 or Glyma.02G074200 or Glyma.16G155700 or Glyma.02G141800
Subsystem: glutathioneredoxreactionsII

1. PGLUCISOM-RXN:Glucose-6-phosphate isomerase, EC 5.3.1.9
   GLC-6-P ⇌ FRUCTOSE-6P  (cytoplasm)
   Genes: Glyma.06G094300 or Glyma.19G017200 or Glyma.06G093100 or Glyma.14G180500 or Glyma.06G094300 or Glyma.04G092400 or Glyma.06G032500 or Glyma.14G180500 or Glyma.04G092400 or Glyma.06G093100 or Glyma.02G212600 or Glyma.02G212600 or Glyma.04G032600
2. PGLUCISOM-RXN:Glucose-6-phosphate isomerase, EC 5.3.1.9
   GLC-6-P ⇌ FRUCTOSE-6P  (plastid)
   Genes: Glyma.06G094300 or Glyma.19G017200 or Glyma.06G093100 or Glyma.14G180500 or Glyma.06G094300 or Glyma.04G092400 or Glyma.06G032500 or Glyma.14G180500 or Glyma.04G092400 or Glyma.06G093100 or Glyma.02G212600 or Glyma.02G212600 or Glyma.04G032600
Subsystem: sorbitolbiosynthesisI

1. DIHYDROFOLATEREDUCT-RXN:Dihydrofolate reductase, EC 1.5.1.3
   H+ + Dihydrofolate + NADPH → NADP + Tetrahydrofolate  (mitochondrion)
   Genes: Glyma.19G121600 or Glyma.02G211600 or Glyma.12G041000 or Glyma.11G115200 or Glyma.04G010800 or Glyma.06G010600 or Glyma.03G004300
Subsystem: tetrahydrofolatebiosynthesisII

1. RXN-1381:NIL, EC 2.3.1.15
   GLYCEROL-3P + Fatty-acid-ACP → ACP + ACYL-SN-GLYCEROL-3P  (plastid)
   Genes: Glyma.03G078600 or Glyma.09G207900 or Glyma.03G221100 or Glyma.10G119900 or Glyma.07G146800 or Glyma.14G167300 or Glyma.01G014200 or Glyma.U025100 or Glyma.18G197800 or Glyma.18G107100 or Glyma.14G167400 or Glyma.01G113200 or Glyma.19G218100 or Glyma.09G119200 or Glyma.06G255600 or Glyma.14G067200 or Glyma.13G085700 or Glyma.20G070400 or Glyma.10G011000 or Glyma.05G131100 or Glyma.07G231200 or Glyma.14G028300 or Glyma.07G069700 or Glyma.02G010600 or Glyma.08G085800 or Glyma.03G008300 or Glyma.08G309200 or Glyma.03G221300 or Glyma.02G286500 or Glyma.02G249300
2. PHOSPHATIDATE-PHOSPHATASE-RXN:Phosphatidate phosphatase, EC 3.1.3.4
   H2O + L-PHOSPHATIDATE → Pi + 1,2-Diacyl-sn-glycerol  (plastid)
   Genes: Glyma.18G058400 or Glyma.20G121300 or Glyma.18G293800 or Glyma.19G175600 or Glyma.10G046400 or Glyma.03G207000 or Glyma.09G115800 or Glyma.08G262600 or Glyma.10G050300 or Glyma.04G038200 or Glyma.05G056700 or Glyma.19G204500 or Glyma.20G121200 or Glyma.17G139100 or Glyma.01G171800 or Glyma.11G165300 or Glyma.13G137800 or Glyma.20G085600 or Glyma.13G134500 or Glyma.03G174900 or Glyma.10G270000 or Glyma.10G270100 or Glyma.02G089100 or Glyma.11G071400 or Glyma.17G242900 or Glyma.06G039200
Subsystem: triacylglycerolbiosynthesis

1. THREONINE-ALDOLASE-RXN:Threonine aldolase, EC 4.1.2.5
   L-Threonine → Glycine + Acetaldehyde  (cytoplasm)
   Genes: Glyma.10G166000 or Glyma.03G250800 or Glyma.20G223200
Subsystem: glycinebiosynthesisIV

1. HOMOSERKIN-RXN:Homoserine kinase, EC 2.7.1.39
   0.1 aATP + 0.9 ATP + HOMO-SER → 0.2 aADP + 0.8 ADP + 0.9 H+ + O-PHOSPHO-L-HOMOSERINE  (plastid)
   Genes: Glyma.14G001000 or Glyma.02G311600
2. THRESYN-RXN:Threonine synthase, EC 4.2.3.1
   O-PHOSPHO-L-HOMOSERINE + H2O → Pi + L-Threonine  (plastid)
   Genes: Glyma.17G052000 or Glyma.13G347100 or Glyma.15G027000
Subsystem: threoninebiosynthesisfromhomoserine

1. FRUCTOKINASE-RXN:Fructokinase, EC 2.7.1.4
   FRU + 0.65 ATP + 0.35 aATP → 0.5 ADP + 0.5 aADP + 0.85 H+ + FRUCTOSE-6P  (cytoplasm)
   Genes: Glyma.05G110500 or Glyma.09G266300 or Glyma.02G245800 or Glyma.02G120300 or Glyma.15G029800 or Glyma.01G062100 or Glyma.18G224400 or Glyma.10G176900 or Glyma.10G240800 or Glyma.03G074800 or Glyma.14G215900 or Glyma.17G156200 or Glyma.13G344500 or Glyma.20G213300 or Glyma.12G051800 or Glyma.10G034000 or Glyma.01G109700 or Glyma.13G120200 or Glyma.20G153900 or Glyma.11G127200 or Glyma.16G200600 or Glyma.09G148900
Subsystem: sucrosedegradationI

1. GLUTDECARBOX-RXN:Glutamate decarboxylase, EC 4.1.1.15
   H+ + L-Glutamate → CARBON-DIOXIDE + 4-AMINO-BUTYRATE  (cytoplasm)
   Genes: Glyma.08G091400 or Glyma.09G168900 or Glyma.05G136100 or Glyma.14G211100 or Glyma.16G218500 or Glyma.11G213000 or Glyma.18G043600 or Glyma.02G241400 or Glyma.08G091300 or Glyma.08G091500
Subsystem: glutamatedependentacidresistance

1. CARBAMATE-KINASE-RXN:Carbamate kinase, EC 2.7.2.2
   CARBON-DIOXIDE + NH3 + 0.9 ATP + 0.1 aATP ⇌ 0.2 aADP + 1.9 H+ + 0.8 ADP + CARBAMOYL-P  (plastid)
2. ORNCARBAMTRANSFER-RXN:Ornithine carbamoyltransferase, EC 2.1.3.3
   CARBAMOYL-P + L-ORNITHINE ⇌ H+ + Pi + L-CITRULLINE  (plastid)
   Genes: Glyma.08G206400 or Glyma.04G030500 or Glyma.06G030600
Subsystem: citrullinedegradation

1. ASNSYNA-RXN:Aspartate--ammonia ligase, EC 6.3.1.1
   NH3 + L-ASPARTATE + 0.65 ATP + 0.35 aATP → L-Asparagine + 0.65 PPi + AMP + 0.35 aPPI + H+  (cytoplasm)
   Genes: Glyma.14G195000 or Glyma.11G240200 or Glyma.11G170300 or Glyma.18G061100 or Glyma.11G171400 or Glyma.18G017200 or Glyma.09G131000 or Glyma.02G228100 or Glyma.20G025400
Subsystem: asparaginebiosynthesisII

1. GLUTAMATE-SYNTHASE-FERREDOXIN-RXN:Glutamate synthase (ferredoxin), EC 1.4.7.1
   2 Reduced_ferredoxins + 2 H+ + 2-KETOGLUTARATE + L-Glutamine → 2 L-Glutamate + 2 Oxidized_ferredoxins  (plastid)
   Genes: Glyma.19G130800 or Glyma.03G128300
Subsystem: glutamatebiosynthesisV

1. GLUTSEMIALDEHYDROG-RXN, EC 1.2.1.41
   NADPH + 0.91 L-GLUTAMATE-5-P + 0.09 aL-GLUTAMATE-5-P_c + 2.21 H+ → L-GLUTAMATE-GAMMA-SEMIALDEHYDE_c + 0.3 aPi + 0.7 Pi + NADP  (cytoplasm)
   Genes: Glyma.14G110800 or Glyma.01G099800 or Glyma.18G188000 or Glyma.02G251100 or Glyma.07G137300 or Glyma.18G034300 or Glyma.14G065600 or Glyma.03G069400
Subsystem: prolinebiosynthesis

1. THIOREDOXIN-REDUCT-NADPH-RXN:Thioredoxin reductase (NADPH), EC 1.8.1.9
   Oxidized thioredoxin + H+ + NADPH → Reduced thioredoxin + NADP  (plastid)
   Genes: Glyma.07G250600 or Glyma.19G096600 or Glyma.09G087000 or Glyma.03G210200 or Glyma.15G194800 or Glyma.01G170900 or Glyma.10G041900 or Glyma.01G119900 or Glyma.09G062300 or Glyma.10G020900 or Glyma.10G021000 or Glyma.15G078600 or Glyma.15G096700 or Glyma.03G210400 or Glyma.03G210100 or Glyma.05G142700 or Glyma.18G240400 or Glyma.10G021100 or Glyma.15G096600 or Glyma.13G128900 or Glyma.06G287000 or Glyma.02G153000 or Glyma.16G113100 or Glyma.13G216200 or Glyma.06G269000 or Glyma.02G096300 or Glyma.07G250500 or Glyma.19G207600 or Glyma.16G052800 or Glyma.19G207700 or Glyma.01G156600 or Glyma.13G216300 or Glyma.15G168700 or Glyma.02G153100 or Glyma.03G210500 or Glyma.16G072400 or Glyma.10G021200 or Glyma.10G113100 or Glyma.17G023900 or Glyma.10G021300 or Glyma.11G088200 or Glyma.11G072200 or Glyma.12G119200 or Glyma.18G285200 or Glyma.09G252200 or Glyma.02G185300 or Glyma.13G234500 or Glyma.19G207300 or Glyma.19G207400 or Glyma.02G153200
Subsystem: thioredoxinpathway

1. RXN-9104:NIL, EC 2.4.2.24
   UDP-D-XYLOSE → XYLAN + 0.5 UDP + 0.5 H+ + 0.5 aUDP  (cytoplasm)
   Genes: Glyma.07G019600 or Glyma.05G096600 or Glyma.17G168400 or Glyma.01G189200 or Glyma.04G082100 or Glyma.02G286100 or Glyma.01G014000 or Glyma.03G178300 or Glyma.04G089300 or Glyma.11G053000 or Glyma.19G179100 or Glyma.13G137600 or Glyma.06G091200 or Glyma.01G232500 or Glyma.10G050100 or Glyma.U001300 or Glyma.06G083800 or Glyma.12G017600 or Glyma.14G029200 or Glyma.09G119000 or Glyma.16G095800 or Glyma.19G214100 or Glyma.03G217500 or Glyma.09G208200 or Glyma.11G010400
Subsystem: xylanbiosynthesis

1. GLUCOKIN-RXN:Glucokinase, EC 2.7.1.2
   beta-D-Glucose + 0.65 ATP + 0.35 aATP → 0.5 ADP + 0.5 aADP + GLC-6-P + 0.85 H+  (cytoplasm)
   Genes: Glyma.05G110500 or Glyma.17G156200
2. GLUCOKIN-RXN:Glucokinase, EC 2.7.1.2
   0.9 ATP + beta-D-Glucose + 0.1 aATP → 0.2 aADP + 0.9 H+ + 0.8 ADP + GLC-6-P  (plastid)
   Genes: Glyma.05G110500 or Glyma.17G156200
Subsystem: trehalosedegradationII(trehalase)

1. GLUCOKIN-RXN:Glucokinase, EC 2.7.1.2
   beta-D-Glucose + 0.65 ATP + 0.35 aATP → 0.5 ADP + 0.5 aADP + GLC-6-P + 0.85 H+  (cytoplasm)
   Genes: Glyma.05G110500 or Glyma.17G156200
2. GLUCOKIN-RXN:Glucokinase, EC 2.7.1.2
   0.9 ATP + beta-D-Glucose + 0.1 aATP → 0.2 aADP + 0.9 H+ + 0.8 ADP + GLC-6-P  (plastid)
   Genes: Glyma.05G110500 or Glyma.17G156200
Subsystem: glycolysisIII

1. GLUCOKIN-RXN:Glucokinase, EC 2.7.1.2
   beta-D-Glucose + 0.65 ATP + 0.35 aATP → 0.5 ADP + 0.5 aADP + GLC-6-P + 0.85 H+  (cytoplasm)
   Genes: Glyma.05G110500 or Glyma.17G156200
2. GLUCOKIN-RXN:Glucokinase, EC 2.7.1.2
   0.9 ATP + beta-D-Glucose + 0.1 aATP → 0.2 aADP + 0.9 H+ + 0.8 ADP + GLC-6-P  (plastid)
   Genes: Glyma.05G110500 or Glyma.17G156200
Subsystem: trehalosedegradationV

1. PRPPSYN-RXN:NIL, EC 2.7.6.1
   RIBOSE_5P + 0.9 ATP + 0.1 aATP → AMP + 0.9 H+ + 0.2 aPRPP + 0.8 PRPP  (plastid)
   Genes: Glyma.07G122000 or Glyma.03G100800 or Glyma.01G026800 or Glyma.08G309300 or Glyma.02G038000 or Glyma.17G153200 or Glyma.18G107000 or Glyma.05G070500
Subsystem: PRPPbiosynthesisI

1. RXN-5781:Diacylglycerol cholinephosphotransferase, EC 2.7.8.2
   CDP-CHOLINE [mitochondrion] + 1,2-Diacyl-sn-glycerol [endoplasmic reticulum] → H+ [mitochondrion] + PHOSPHATIDYL-CHOLINE [endoplasmic reticulum] + CMP [mitochondrion]
   Genes: Glyma.12G081900 or Glyma.02G128300
Subsystem: phosphatidylcholinebiosynthesisI

1. RXN-5781:Diacylglycerol cholinephosphotransferase, EC 2.7.8.2
   CDP-CHOLINE [mitochondrion] + 1,2-Diacyl-sn-glycerol [endoplasmic reticulum] → H+ [mitochondrion] + PHOSPHATIDYL-CHOLINE [endoplasmic reticulum] + CMP [mitochondrion]
   Genes: Glyma.12G081900 or Glyma.02G128300
Subsystem: cholinebiosynthesisIII

1. BRANCHED-CHAINAMINOTRANSFERLEU-RXN:Branched-chain amino acid aminotransferase, EC 2.6.1.42
   L-Leucine + 2-KETOGLUTARATE ⇌ L-Glutamate + 2K-4CH3-PENTANOATE  (mitochondrion)
   Genes: Glyma.07G186000 or Glyma.04G049200 or Glyma.08G063000 or Glyma.07G168700 or Glyma.01G196300 or Glyma.06G050100 or Glyma.08G063300 or Glyma.08G063200 or Glyma.07G186100 or Glyma.10G156700 or Glyma.11G045300 or Glyma.03G240100
2. BRANCHED-CHAINAMINOTRANSFERLEU-RXN:Branched-chain amino acid aminotransferase, EC 2.6.1.42
   L-Leucine + 2-KETOGLUTARATE ⇌ L-Glutamate + 2K-4CH3-PENTANOATE  (plastid)
   Genes: Glyma.07G186000 or Glyma.04G049200 or Glyma.08G063000 or Glyma.07G168700 or Glyma.01G196300 or Glyma.06G050100 or Glyma.08G063300 or Glyma.08G063200 or Glyma.07G186100 or Glyma.10G156700 or Glyma.11G045300 or Glyma.03G240100
Subsystem: leucinedegradationIII

1. CHORISMATEMUT-RXN:Chorismate mutase, EC 5.4.99.5
   Chorismate → Prephenate  (plastid)
   Genes: Glyma.19G027100 or Glyma.04G061100 or Glyma.01G054500 or Glyma.06G061700 or Glyma.02G113000 or Glyma.17G222700 or Glyma.08G241000 or Glyma.02G113100 or Glyma.13G059400 or Glyma.14G102700
Subsystem: phenylalaninebiosynthesisI

1. GLUTAMATE-SYNTHASE-NADH-RXN:NIL, EC 1.4.1.14
   L-Glutamine + H+ + 2-KETOGLUTARATE + NADH → 2 L-Glutamate + NAD  (plastid)
   Genes: Glyma.19G065600 or Glyma.18G066600 or Glyma.06G127400 or Glyma.04G236900 or Glyma.08G269200 or Glyma.14G162300
Subsystem: glutamatebiosynthesisIV

1. BRANCHED-CHAINAMINOTRANSFERVAL-RXN:Branched-chain amino acid aminotransferase, EC 2.6.1.42
   2-KETOGLUTARATE + L-Valine ⇌ L-Glutamate + 2-KETO-ISOVALERATE  (mitochondrion)
   Genes: Glyma.10G156700 or Glyma.03G240100
2. BRANCHED-CHAINAMINOTRANSFERVAL-RXN:Branched-chain amino acid aminotransferase, EC 2.6.1.42
   L-Valine + 2-KETOGLUTARATE ⇌ L-Glutamate + 2-KETO-ISOVALERATE  (plastid)
   Genes: Glyma.10G156700 or Glyma.03G240100
Subsystem: valinedegradationII

1. TYROSINE-AMINOTRANSFERASE-RXN:Aromatic amino acid transferase, EC 2.6.1.57
   L-Glutamate + 0.82 P-HYDROXY-PHENYLPYRUVATE + 0.18 P-HYDROXY-PHENYLPYRUVATE ⇌ L-Tyrosine + 2-KETOGLUTARATE  (plastid)
Subsystem: tyrosinedegradationIII

1. RXN1F-66:NIL, EC 2.5.1.62
   CHLOROPHYLLIDE-A + 0.2 aPHYTYL-PYROPHOSPHATE_p + 0.8 PHYTYL-PYROPHOSPHATE ⇌ 0.65 H+ + 0.55 PPi + 0.45 bPPI + CHLOROPHYLL-A  (plastid)
   Genes: Glyma.07G152300 or Glyma.16G098300 or Glyma.18G203400 or Glyma.16G098000
Subsystem: chlorophyllless thanigreater thanaless than/igreater thanbiosynthesisI

1. SULFITE-OXIDASE-RXN:Sulfite oxidase, EC 1.8.3.1
   0.17 aSO3 + 0.83 Sulfite + OXYGEN-MOLECULE + H2O → 0.17 H+ + Sulfate + HYDROGEN-PEROXIDE  (mitochondrion)
   Genes: Glyma.19G071800 or Glyma.05G078300
Subsystem: sulfiteoxidationIV

1. FERRIC-CHELATE-REDUCTASE-RXN:Ferric-chelate reductase, EC 1.16.1.7
   NADH + 2 FeIII → NAD + H+ + 2 FeII  (cytoplasm)
   Genes: Glyma.10G231600 or Glyma.15G124700 or Glyma.05G041200 or Glyma.09G018600 or Glyma.10G231700 or Glyma.17G085100 or Glyma.16G033800 or Glyma.07G067700 or Glyma.18G235900
Subsystem: Fe(III)-reductionandFe(II)transport

1. ACETATE--COA-LIGASE-RXN:acetate--CoA ligase, EC 6.2.1.1
   Acetate + 0.9 ATP + 0.1 aATP + CO-A → ACETYL-COA + AMP + 0.55 PPi + 0.55 H+ + 0.45 bPPI  (plastid)
   Genes: Glyma.08G113600 or Glyma.07G242100 or Glyma.15G207200 or Glyma.07G242200 or Glyma.04G144600 or Glyma.16G044600 or Glyma.05G157600 or Glyma.08G115400 or Glyma.19G107300 or Glyma.05G155800 or Glyma.17G031800 or Glyma.06G208400 or Glyma.15G135700 or Glyma.09G029900
2. ACETATE--COA-LIGASE-RXN:acetate--CoA ligase, EC 6.2.1.1
   Acetate + 0.65 ATP + 0.35 aATP + CO-A → 0.35 aPPI + 0.65 PPi + AMP + ACETYL-COA  (peroxisome)
   Genes: Glyma.08G113600 or Glyma.07G242100 or Glyma.15G207200 or Glyma.07G242200 or Glyma.04G144600 or Glyma.16G044600 or Glyma.05G157600 or Glyma.08G115400 or Glyma.19G107300 or Glyma.05G155800 or Glyma.17G031800 or Glyma.06G208400 or Glyma.15G135700 or Glyma.09G029900
Subsystem: acetateconversiontoacetyl-CoA

1. ETHANOLAMINEPHOSPHOTRANSFERASE-RXN:Ethanolaminephosphotransferase, EC 2.7.8.1
   1,2-Diacyl-sn-glycerol [endoplasmic reticulum] + CDP-ETHANOLAMINE [mitochondrion] → L-1-PHOSPHATIDYL-ETHANOLAMINE [endoplasmic reticulum] + 3 H+ [cytoplasm] + CMP [mitochondrion]
   Genes: Glyma.02G128300 or Glyma.12G081900
2. ETHANOLAMINE-KINASE-RXN:Ethanolamine kinase, EC 2.7.1.82
   ETHANOL-AMINE + 0.65 ATP + 0.35 aATP → 0.13 PHOSPHORYL-ETHANOLAMINE + 0.5 ADP + 0.87 PHOSPHORYL-ETHANOLAMINE + 0.5 aADP + 0.72 H+  (cytoplasm)
   Genes: Glyma.04G148300 or Glyma.01G112000 or Glyma.10G221200 or Glyma.20G170300 or Glyma.13G189900 or Glyma.14G073400 or Glyma.06G309300 or Glyma.04G132000 or Glyma.02G078500 or Glyma.06G216800
Subsystem: phosphatidylethanolaminebiosynthesisII

1. ATP-CITRATE-PRO-S--LYASE-RXN:ATP-citrate (pro-S-)-lyase, EC 2.3.3.8
   0.35 aATP + Citrate + 0.45 H+ + 0.65 ATP + CO-A → 0.3 aPi + 0.7 Pi + ACETYL-COA + 0.5 ADP + 0.5 aADP + OXALACETIC_ACID  (cytoplasm)
   Genes: Glyma.17G033600 or Glyma.15G140300 or Glyma.01G028900 or Glyma.02G036300 or Glyma.03G228900 or Glyma.07G239700 or Glyma.08G159900 or Glyma.15G140200 or Glyma.15G267000 or Glyma.09G035600 or Glyma.19G226100
Subsystem: acetyl-CoAbiosynthesis(fromcitrate)

1. RXN-15130:Cystathionine γ-lyase, EC 4.4.1.1
   L-CYSTATHIONINE + H2O → NH3 + 2-OXOBUTANOATE + L-Cysteine  (plastid)
2. CYSTATHIONINE-BETA-LYASE-RXN:Cystathionine β-lyase, EC 4.4.1.8
   L-CYSTATHIONINE + H2O → HOMO-CYS + NH3 + Pyruvate  (plastid)
   Genes: Glyma.19G132000 or Glyma.02G299900 or Glyma.03G129700
Subsystem: homocysteineandcysteineinterconversion

1. TYROSINE-AMINOTRANSFERASE-RXN:Tyrosine aminotransferase, EC 2.6.1.5
   2-KETOGLUTARATE + L-Tyrosine ⇌ 0.53 P-HYDROXY-PHENYLPYRUVATE + L-Glutamate + 0.47 P-HYDROXY-PHENYLPYRUVATE + 0.53 H+  (cytoplasm)
Subsystem: 4-hydroxyphenylpyruvatebiosynthesis

1. MYO-INOSITOL-1-PHOSPHATE-SYNTHASE-RXN:myo-inositol-1-phosphate synthase, EC 5.5.1.4
   GLC-6-P → 1-L-MYO-INOSITOL-1-P  (cytoplasm)
   Genes: Glyma.05G180600 or Glyma.11G238800 or Glyma.18G018600 or Glyma.08G138200
Subsystem: lipid-independentphytatebiosynthesis

1. DIACYLGLYCEROL-O-ACYLTRANSFERASE-RXN:diacylglycerol acyltransferase, EC 2.3.1.20
   Long-Chain-Acyl-CoAs + 1,2-Diacyl-sn-glycerol → 4 H+ + CO-A + Triacylglycerols  (plastid)
   Genes: Glyma.11G088800 or Glyma.18G258100 or Glyma.09G196400 or Glyma.09G195400 or Glyma.13G046600 or Glyma.11G190400 or Glyma.12G084000 or Glyma.12G114400 or Glyma.17G053300 or Glyma.16G115800 or Glyma.16G115700 or Glyma.01G156000 or Glyma.17G041600 or Glyma.06G291300 or Glyma.16G005800 or Glyma.18G257900 or Glyma.06G291700 or Glyma.09G239600 or Glyma.07G036400 or Glyma.13G106100 or Glyma.15G171700 or Glyma.07G000300 or Glyma.09G065300 or Glyma.13G118300 or Glyma.19G046000 or Glyma.17G051300 or Glyma.06G291200 or Glyma.16G051300 or Glyma.12G114900 or Glyma.13G295900 or Glyma.13G108100
Subsystem: Triacylglycerolbiosynthesis

1. 2.3.1.23-RXN:Lysophosphatidylcholine acyltransferase
   Long-Chain-Acyl-CoAs [plastid] + 2-Lysophosphatidylcholines [endoplasmic reticulum] ⇌ CO-A [plastid] + 4 H+ [plastid] + PHOSPHATIDYL-CHOLINE [endoplasmic reticulum]
   Genes: Glyma.09G195000 or Glyma.16G110900 or Glyma.19G166800 or Glyma.03G235600 or Glyma.19G233400 or Glyma.05G049500 or Glyma.17G131500
2. PHOSPHOLIPASE-A2-RXN:Phospholipase, EC 3.1.1.4
   PHOSPHATIDYL-CHOLINE [endoplasmic reticulum] + H2O [cytoplasm] → Fatty-Acids [cytoplasm] + 2-Lysophosphatidylcholines [endoplasmic reticulum] + H+ [cytoplasm]
   Genes: Glyma.03G154200 or Glyma.15G128300 or Glyma.17G244000 or Glyma.10G026800 or Glyma.17G243900 or Glyma.07G115500 or Glyma.11G056900 or Glyma.14G081300 or Glyma.20G041000 or Glyma.19G156700 or Glyma.02G196800 or Glyma.07G115400 or Glyma.02G147100 or Glyma.07G129900 or Glyma.01G002400 or Glyma.06G037900 or Glyma.07G232000 or Glyma.10G211300 or Glyma.01G004000 or Glyma.20G179600 or Glyma.04G037300 or Glyma.09G022000 or Glyma.08G028800 or Glyma.07G127900
Subsystem: Lysophosphatidylcholinebiosynthesis

1. UDPGLUCEPIM-RXN:UDP-glucose 4-epimerase, EC 5.1.3.2
   UDP_GLUCOSE ⇌ CPD-14553  (cytoplasm)
   Genes: Glyma.18G211700 or Glyma.08G011800 or Glyma.01G225800 or Glyma.12G162600 or Glyma.18G145700 or Glyma.07G237700 or Glyma.11G017100 or Glyma.05G217100 or Glyma.17G035800 or Glyma.05G204700 or Glyma.08G023100 or Glyma.07G271200
2. 2.4.1.46-RXN:UDP-galactose:DAG galactosyltransferase
   1,2-Diacyl-sn-glycerol [plastid] + CPD-14553 [cytoplasm] → 0.5 UDP [cytoplasm] + 0.5 H+ [cytoplasm] + D-Galactosyl-12-diacyl-glycerols [plastid] + 0.5 aUDP [cytoplasm]
   Genes: Glyma.17G108700 or Glyma.17G221900 or Glyma.13G162600 or Glyma.14G104100
Subsystem: monogalactosyldiacylglycerolbiosynthesis

1. RXN-1225:digalactosyldiacylglycerol synthase, EC 2.4.1.241
   CPD-14553 [cytoplasm] + D-Galactosyl-12-diacyl-glycerols [plastid] → Galactosyl-galactosyl-diacyl-glycerols [plastid] + 0.5 aUDP [cytoplasm] + 0.5 H+ [cytoplasm] + 0.5 UDP [cytoplasm]
   Genes: Glyma.18G228900 or Glyma.01G106400 or Glyma.07G172900 or Glyma.14G124100 or Glyma.19G200000 or Glyma.03G202100 or Glyma.09G263300
Subsystem: digalactosyldiacylglycerolbiosynthesis

1. Lysophosphatidylglycerol biosynthesis, EC 3.1.1.4
   0.97 L-1-PHOSPHATIDYL-GLYCEROL-P [plastid] + 0.03 L-1-PHOSPHATIDYL-GLYCEROL-P [plastid] + H2O [cytoplasm] → Fatty-Acids [cytoplasm] + Lysophosphatidylglycerols [endoplasmic reticulum] + H+ [cytoplasm]
Subsystem: Lysophosphatidylglycerolbiosynthesis

1. 2.7.8.11-RXN:phosphatidylinositol synthase
   CDPDIACYLGLYCEROL [plastid] + MYO-INOSITOL [cytoplasm] → L-1-phosphatidyl-inositols [endoplasmic reticulum] + CMP [plastid] + H+ [cytoplasm]
   Genes: Glyma.11G017900 or Glyma.12G033500 or Glyma.01G225200 or Glyma.05G216600 or Glyma.11G091200
Subsystem: Phosphatidylinositolbiosynthesis